1327635.0 (lanl/friendlyNets): Lysine biosynthesis
Organism: Sphingomonas psychrotolerans
10 reactions and 12 genes.
The model file names no subsystems; reactions are grouped by the subsystem or pathway that their identifiers have in BiGG, VMH, KEGG or MetaCyc, so a group may be only a fragment of its pathway.

- Pyruvate + L-Aspartate4-semialdehyde <=> (2S,4S)-4-Hydroxy-2,3,4,5-tetrahydrodipicolinate + H2O + H+ in the cytosol. L-aspartate-4-semialdehyde hydro-lyase [adding pyruvate and cyclizing; (2S,4S)-4-hydroxy-2,3,4,5-tetrahydrodipicolinate-forming] (EC 4.3.3.7), encoded by WP_100282361.1 or WP_100281029.1.
- L-2-Amino-6-oxopimelate => H2O + H+ + tetrahydrodipicolinate in the cytosol. rxn03012 (EC 3.5.99.-), no gene assigned.
- tetrahydrodipicolinate + H2O + Succinyl-CoA => N-Succinyl-L-2-amino-6-oxopimelate + CoA in the cytosol. Succinyl-CoA:2,3,4,5-tetrahydropyridine-2,6-dicarboxylate N-succinyltransferase (EC 2.3.1.117), encoded by WP_100283665.1.
- L-Glutamate + N-Succinyl-L-2-amino-6-oxopimelate => 2-Oxoglutarate + N-Succinyl-L-2,6-diaminopimelate in the cytosol. N-Succinyl-L-2,6-diaminoheptanedioate:2-oxoglutarate amino-transferase (EC 2.6.1.17), no gene assigned.
- N-Succinyl-L-2,6-diaminopimelate + H2O <=> Succinate + LL-2,6-Diaminopimelate in the cytosol. N-Succinyl-LL-2,6-diaminoheptanedioate amidohydrolase (EC 3.5.1.18), encoded by WP_100280404.1 or WP_100282691.1 or WP_100281191.1 or WP_100282093.1.
- LL-2,6-Diaminopimelate <=> meso-2,6-Diaminopimelate in the cytosol. LL-2,6-Diaminoheptanedioate 2-epimerase (EC 5.1.1.7), encoded by WP_199560109.1.
- UDP-N-acetylmuramoyl-L-alanyl-D-glutamate + ATP + meso-2,6-Diaminopimelate => ADP + Phosphate + H+ + UDP-N-acetylmuramoyl-L-alanyl-D-gamma-glutamyl-meso-2-6-diaminopimelate in the cytosol. UDP-N-acetylmuramoyl-L-alanyl-D-glutamate:(L)-meso-2,6-diaminoheptanedioate gamma-ligase (ADP-forming) (EC 6.3.2.13), encoded by WP_100281731.1.
- ATP + Ala-Ala + UDP-N-acetylmuramoyl-L-alanyl-D-gamma-glutamyl-meso-2-6-diaminopimelate => ADP + Phosphate + H+ + UDP-N-acetylmuramoyl-L-alanyl-D-glutamyl-6-carboxy-L-lysyl-D-alanyl- D-alanine in the cytosol. UDP-N-acetylmuramoyl-L-alanyl-D-glutamyl-meso-2,6-diaminoheptanedioate:D-alanyl-D-alanine ligase(ADP-forming) (EC 6.3.2.10, 6.3.2.15), encoded by WP_100281730.1.
- H+ + meso-2,6-Diaminopimelate => L-Lysine + CO2 in the cytosol. meso-2,6-diaminoheptanedioate carboxy-lyase (L-lysine-forming) (EC 4.1.1.20), encoded by WP_100281622.1 or WP_100282731.1.
- NADPH + H+ + Dihydrodipicolinate => NADP + tetrahydrodipicolinate in the cytosol. 2,3,4,5-Tetrahydrodipicolinate:NADP+ oxidoreductase (EC 1.3.1.26), no gene assigned.

Genes: WP_199560109.1, WP_100281731.1, WP_100281622.1, WP_100282731.1, WP_100281730.1, WP_100283665.1, WP_100280404.1, WP_100282691.1, WP_100281191.1, WP_100282093.1, WP_100282361.1, WP_100281029.1